1587.750 (emmamglass/ProbioticsAndWomensHealth): Sulfur metabolism
Organism: Lactobacillus helveticus
3 reactions and 4 genes.
The model file names no subsystems; reactions are grouped by the subsystem or pathway that their identifiers have in BiGG, VMH, KEGG or MetaCyc, so a group may be only a fragment of its pathway.
Identifiers like dtu:Dtur_1211 are KEGG genes, often of other species, which seem to stand in for this genome's matching genes.

1. 3'-Phospho-5'-Adenylyl Sulfate 3'-Phosphohydrolase (rxn33222_c), EC 3.1.3.7
   3-phosphoadenylylsulfate + H2O => APS + Phosphate  (cytosol)
   Genes: dtu:Dtur_1211 or psor:RSJ16_04320 or lhl:LBHH_0394

2. thiosulfate:cyanide sulfurtranserase (rxn01416_c), EC 2.8.1.1
   HCN + H2S2O3 <=> Thiocyanate + H+ + Sulfite  (cytosol)
   Genes: frc:KX01_414

3. L-Homocysteine Hydrogen-Sulfide-Lyase (Deaminating; 2-Oxobutanoate-Forming) (rxn00949_c), EC 4.4.1.2
   H2O + Homocysteine => NH3 + H+ + 2-Oxobutyrate + H2S  (cytosol)